bin3.mdl (vicru93/Community-scale-metabolic-modelling-in-AD): Glycine, serine and threonine metabolism
Organism: an organism or community that the file does not name
7 reactions and 4 genes.
The model file names no subsystems; reactions are grouped by the subsystem or pathway that their identifiers have in BiGG, VMH, KEGG or MetaCyc, so a group may be only a fragment of its pathway.

1. 5,10-Methylenetetrahydrofolate:glycine hydroxymethyltransferase, EC 2.1.2.1
   H2O + Glycine + 5-10-Methylenetetrahydrofolate <=> L-Serine + Tetrahydrofolate  (cytosol)
   Genes: bin3.fa_assembly.RAST.CDS.330 and bin3.fa_assembly.RAST.CDS.330_mRNA

2. 3-Phospho-D-glycerate:NAD+ 2-oxidoreductase, EC 1.1.1.95
   NAD + 3-Phosphoglycerate <=> NADH + H+ + 3-Phosphonooxypyruvate  (cytosol)
   Genes: bin3.fa_assembly.RAST.CDS.511 and bin3.fa_assembly.RAST.CDS.511_mRNA

3. 3-Phosphoserine:2-oxoglutarate aminotransferase, EC 2.6.1.52
   L-Glutamate + 3-Phosphonooxypyruvate => 2-Oxoglutarate + phosphoserine  (cytosol)

4. O-phospho-L-serine phosphohydrolase, EC 3.1.3.3
   phosphoserine + H2O => Phosphate + L-Serine  (cytosol)

5. L-threonine ammonia-lyase (2-oxobutanoate-forming), EC 4.3.1.19
   L-Threonine => NH3 + 2-Oxobutyrate  (cytosol)

6. L-Homoserine:NADP+ oxidoreductase, EC 1.1.1.3
   L-Homoserine + NADP => NADPH + H+ + L-Aspartate4-semialdehyde  (cytosol)

7. L-cystathionine cysteine-lyase (deaminating; 2-oxobutanoate-forming), EC 4.4.1.1
   H2O + Cystathionine => NH3 + L-Cysteine + 2-Oxobutyrate  (cytosol)

Genes: bin3.fa_assembly.RAST.CDS.330, bin3.fa_assembly.RAST.CDS.330_mRNA, bin3.fa_assembly.RAST.CDS.511, bin3.fa_assembly.RAST.CDS.511_mRNA